filtered-Reactions.tbl (DriesClose/Validation-PaRMMoSaHN): folate polyglutamylation
Organism: an organism or community that the file does not name
3 reactions and 2 genes.

1. Formate:tetrahydrofolate ligase (ADP-forming) (rxn00690_c0), EC 6.3.4.3
   ATP + Formate + Tetrahydrofolate -> ADP + Phosphate + 10-Formyltetrahydrofolate  (cytosol)
   Genes: KMAKEL_05960

2. 5,10-Methylenetetrahydrofolate:glycine hydroxymethyltransferase (rxn00692_c0), EC 2.1.2.1
   H2O + Glycine + 5-10-Methylenetetrahydrofolate <-> L-Serine + Tetrahydrofolate  (cytosol)
   Genes: KMAKEL_02910

3. 5,10-methylenetetrahydromethanopterin:glycine hydroxymethyltransferase (rxn15964_c0), EC 2.1.2.1
   L-Serine + H4MPT -> H2O + Glycine + 5,10-Methylenetetrahydromethanopterin  (cytosol)
   Genes: KMAKEL_02910